Cardiolipin Biosynthesis CL(18:4(6Z,9Z,12Z,15Z)/18:4(6Z,9Z,12Z,15Z)/20:2(11Z,14Z)/22:6(4Z,7Z,10Z,13Z,16Z,19Z)) (SMP0220133)

Organism: Homo sapiens
Category: Metabolite Pathway / Metabolic

Description
Cardiolipin (CL) is an important component of the inner mitochondrial membrane where it constitutes about 20% of the total lipid composition. It is essential for the optimal function of numerous enzymes that are involved in mitochondrial energy metabolism (Wikipedia). Cardiolipin biosynthesis occurs mainly in the mitochondria, but there also exists an alternative synthesis route for CDP-diacylglycerol that takes place in the endoplasmic reticulum. This second route may supplement this pathway. All membrane-localized enzymes are coloured dark green in the image. First, dihydroxyacetone phosphate (or glycerone phosphate) from glycolysis is used by the cytosolic enzyme glycerol-3-phosphate dehydrogenase [NAD(+)] to synthesize sn-glycerol 3-phosphate. Second, the mitochondrial outer membrane enzyme glycerol-3-phosphate acyltransferase esterifies an acyl-group to the sn-1 position of sn-glycerol 3-phosphate to form 1-acyl-sn-glycerol 3-phosphate (lysophosphatidic acid or LPA). Third, the enzyme 1-acyl-sn-glycerol-3-phosphate acyltransferase converts LPA into phosphatidic acid (PA or 1,2-diacyl-sn-glycerol 3-phosphate) by esterifying an acyl-group to the sn-2 position of the glycerol backbone. PA is then transferred to the inner mitochondrial membrane to continue cardiolipin synthesis. Fourth, magnesium-dependent phosphatidate cytidylyltransferase catalyzes the conversion of PA into CDP-diacylglycerol. Fifth, CDP-diacylglycerol--glycerol-3-phosphate 3-phosphatidyltransferase synthesizes phosphatidylglycerophosphate (PGP). Sixth, phosphatidylglycerophosphatase and protein-tyrosine phosphatase dephosphorylates PGP to form phosphatidylglycerol (PG). Last, cardiolipin synthase catalyzes the synthesis of cardiolipin by transferring a phosphatidyl group from a second CDP-diacylglycerol to PG. It requires a divalent metal cation cofactor.

Reactions among these elements
1. Dihydroxyacetone phosphate + NADH => Glycerol 3-phosphate + NAD; catalyst: Glycerol-3-phosphate dehydrogenase [NAD(+)], cytoplasmic (GPD1)
2. Stearidonoyl-CoA + Glycerol 3-phosphate => Coenzyme A + LysoPA(18:4(6Z,9Z,12Z,15Z)/0:0); catalyst: Glycerol-3-phosphate acyltransferase (GPAM)
3. LysoPA(18:4(6Z,9Z,12Z,15Z)/0:0) + Stearidonoyl-CoA => Coenzyme A + PA(18:4(6Z,9Z,12Z,15Z)/18:4(6Z,9Z,12Z,15Z)); catalyst: 1-Acyl-sn-glycerol-3-phosphate acyltransferase epsilon

Proteins
Glycerol-3-phosphate dehydrogenase [NAD(+)], cytoplasmic (GPD1, P21695); 1-Acyl-sn-glycerol-3-phosphate acyltransferase epsilon (AGPAT5, Q9NUQ2); Phosphatidate cytidylyltransferase 2 (CDS2, O95674); CDP-diacylglycerol--glycerol-3-phosphate 3-phosphatidyltransferase, mitochondrial (PGS1, Q32NB8); Phosphatidylglycerophosphatase and protein-tyrosine phosphatase 1 (PTPMT1, Q8WUK0); Cardiolipin synthase (CRLS1, Q9UJA2); Glycerol-3-phosphate acyltransferase

Genes in the diagram
GPAM

Metabolites
Coenzyme A; Cytidine monophosphate; Cytidine triphosphate; Dihydroxyacetone phosphate; Glycerol 3-phosphate; Hydrogen Ion; LysoPA(18:4(6Z,9Z,12Z,15Z)/0:0); NAD; NADH; PA(18:4(6Z,9Z,12Z,15Z)/18:4(6Z,9Z,12Z,15Z)); PG(16:0/16:0); Phosphate; Pyrophosphate; Stearidonoyl-CoA; Water

References
PMID 16678169, PMID 21173190, PMID 22409430, PMID 18238778, PMID 16460752, PMID 24549054, PMID 7772607, PMID 14702039, PMID 17974005